Cardiolipin Biosynthesis CL(10:0/11:0/i-20:0/i-20:0) (SMP0598244)

Organism: Rattus norvegicus
Category: Metabolite Pathway / Metabolic
Propagated by homology from SMP0176410

Summary:
Cardiolipin (CL) is an important component of the inner mitochondrial membrane where it constitutes about 20% of the total lipid composition. It is essential for the optimal function of numerous enzymes that are involved in mitochondrial energy metabolism (Wikipedia). Cardiolipin biosynthesis occurs mainly in the mitochondria, but there also exists an alternative synthesis route for CDP-diacylglycerol that takes place in the endoplasmic reticulum. This second route may supplement this pathway. All membrane-localized enzymes are coloured dark green in the image. First, dihydroxyacetone phosphate (or glycerone phosphate) from glycolysis is used by the cytosolic enzyme glycerol-3-phosphate dehydrogenase [NAD(+)] to synthesize sn-glycerol 3-phosphate. Second, the mitochondrial outer membrane enzyme glycerol-3-phosphate acyltransferase esterifies an acyl-group to the sn-1 position of sn-glycerol 3-phosphate to form 1-acyl-sn-glycerol 3-phosphate (lysophosphatidic acid or LPA). Third, the enzyme 1-acyl-sn-glycerol-3-phosphate acyltransferase converts LPA into phosphatidic acid (PA or 1,2-diacyl-sn-glycerol 3-phosphate) by esterifying an acyl-group to the sn-2 position of the glycerol backbone. PA is then transferred to the inner mitochondrial membrane to continue cardiolipin synthesis. Fourth, magnesium-dependent phosphatidate cytidylyltransferase catalyzes the conversion of PA into CDP-diacylglycerol. Fifth, CDP-diacylglycerol--glycerol-3-phosphate 3-phosphatidyltransferase synthesizes phosphatidylglycerophosphate (PGP). Sixth, phosphatidylglycerophosphatase and protein-tyrosine phosphatase dephosphorylates PGP to form phosphatidylglycerol (PG). Last, cardiolipin synthase catalyzes the synthesis of cardiolipin by transferring a phosphatidyl group from a second CDP-diacylglycerol to PG. It requires a divalent metal cation cofactor.

References:
PMID 15057822, PMID 22673903, PMID 15489334, PMID 15632090